Pyrimidine synthesis in Enterococcus raffinosus NBRC 100492
Subsystem of AGORA2 Enterococcus raffinosus NBRC 100492, a genome-scale metabolic model of Enterococcus raffinosus NBRC 100492, version 2.01. It holds 23 reactions and 17 genes.

1. Carbamoyl-Phosphate Synthase (Glutamine-Hydrolysing) (CBPS), EC 6.3.5.5
   2 ATP + L-glutamine + Water + Bicarbonate → 2 ADP + Carbamoyl phosphate + L-glutamate + 2 proton + hydrogenphosphate  (cytosol)
   Genes: ER1_RS07215 and ER1_RS07210

2. aspartate carbamoyltransferase (ASPCT), EC 2.1.3.2
   L-aspartate + Carbamoyl phosphate → N-Carbamoyl-L-aspartate + proton + hydrogenphosphate  (cytosol)
   Genes: ER1_RS07200

3. Dihydroorotase (DHORTS), EC 3.5.2.3
   (S)-dihydroorotate + Water ⇌ N-Carbamoyl-L-aspartate + proton  (cytosol)
   Genes: ER1_RS07205

4. CTP Synthase (Glutamine) (CTPS2), EC 6.3.4.2
   ATP + L-glutamine + Water + UTP → ADP + CTP + L-glutamate + 2 proton + hydrogenphosphate  (cytosol)
   Genes: ER1_RS10235

5. dihydoorotic acid dehydrogenase (quinone8) (DHORD2), EC 1.3.5.2
   (S)-dihydroorotate + Ubiquinone-8 → Orotate + Ubiquinol-8  (cytosol)
   Genes: ER1_RS07220 and ER1_RS07225

6. Orotidine-5-phosphate pyrophosphate phosphoribosyltransferase (OROTPT), EC 2.4.2.10
   Orotate + 5-Phospho-alpha-D-ribose 1-diphosphate → Orotidine 5-phosphate + Diphosphate  (cytosol)
   Genes: ER1_RS07235

7. Orotidine-5-Phosphate Decarboxylase (OMPDC), EC 4.1.1.23
   proton + Orotidine 5-phosphate → Carbon dioxide + UMP  (cytosol)
   Genes: ER1_RS07230

8. dihydroorotic acid (menaquinone-8) (DHORD5), EC 1.3.5.2
   (S)-dihydroorotate + Menaquinone 8 → Menaquinol 8 + Orotate  (cytosol)
   Genes: ER1_RS07220 and ER1_RS07225

9. Uridine Kinase (ATP:Uridine) (URIK1), EC 2.7.1.213, 2.7.1.48
   ATP + Uridine → ADP + proton + UMP  (cytosol)
   Genes: ER1_RS02195

10. cytidine kinase (dCTP:Cytidine) (URIK10), EC 2.7.1.48
   Cytidine + dCTP → CMP + dCDP + proton  (cytosol)
   Genes: ER1_RS02195

11. cytidine kinase (dUTP:Cytidine) (URIK11), EC 2.7.1.48
   Cytidine + dUTP → CMP + dUDP + proton  (cytosol)
   Genes: ER1_RS02195

12. cytidine kinase (dATP:Cytidine) (URIK12), EC 2.7.1.48
   Cytidine + dATP → CMP + dADP + proton  (cytosol)
   Genes: ER1_RS02195

13. cytidine kinase (dGTP:Cytidine) (URIK13), EC 2.7.1.48
   Cytidine + dGTP → CMP + dGDP + proton  (cytosol)
   Genes: ER1_RS02195

14. cytidine kinase (dTTP:Cytidine) (URIK14), EC 2.7.1.48
   Cytidine + dTTP → CMP + dTDP + proton  (cytosol)
   Genes: ER1_RS02195

15. uridine kinase (GTP:Uridine) (URIK2), EC 2.7.1.48
   GTP + Uridine → GDP + proton + UMP  (cytosol)
   Genes: ER1_RS02195

16. uridine kinase (ITP:Uridine) (URIK3), EC 2.7.1.48
   ITP(3-) + Uridine → proton + IDP(3-) + UMP  (cytosol)
   Genes: ER1_RS02195

17. uridine kinase (UTP:Uridine) (URIK4), EC 2.7.1.48
   Uridine + UTP → proton + UDP + UMP  (cytosol)
   Genes: ER1_RS02195

18. uridine kinase (dCTP:Uridine) (URIK5), EC 2.7.1.48
   dCTP + Uridine → dCDP + proton + UMP  (cytosol)
   Genes: ER1_RS02195

19. uridine kinase (dUTP:Uridine) (URIK6), EC 2.7.1.48
   dUTP + Uridine → dUDP + proton + UMP  (cytosol)
   Genes: ER1_RS02195

20. uridine kinase (dATP:Uridine) (URIK7), EC 2.7.1.48
   dATP + Uridine → dADP + proton + UMP  (cytosol)
   Genes: ER1_RS02195

21. uridine kinase (dGTP:Uridine) (URIK8), EC 2.7.1.48
   dGTP + Uridine → dGDP + proton + UMP  (cytosol)
   Genes: ER1_RS02195

22. uridine kinase (dTTP:Uridine) (URIK9), EC 2.7.1.48
   dTTP + Uridine → dTDP + proton + UMP  (cytosol)
   Genes: ER1_RS02195

23. yUMP synthetase (YUMPS), EC 4.2.1.70
   alpha-D-Ribose 5-phosphate + uracil ⇌ Water + Pseudouridine 5-phosphate  (cytosol)
   Genes: (ER1_RS16225 and (ER1_RS08990 or ER1_RS02400)) or (ER1_RS08075 and ER1_RS07185 and unknown genes and (ER1_RS02185 or ER1_RS11575) and unknown gene)

Genes: ER1_RS07200, ER1_RS07215, ER1_RS07210, ER1_RS10235, ER1_RS07220, ER1_RS07225, ER1_RS07205, ER1_RS07230, ER1_RS07235, ER1_RS02195, ER1_RS16225, ER1_RS08990, ER1_RS02400, ER1_RS08075, ER1_RS07185, ER1_RS02185, ER1_RS11575